Metabolic pathways - Formicincola oecophyllae (part 4 of 4)
KEGG pathway swf01100
Organism: Formicincola oecophyllae (Prokaryotes > Bacteria > Alphaproteobacteria > Formicincola)
Derived from the reference map by orthology, which does not show that the pathway is active here.

Further reactions:
* Guanosine 3',5'-bis(diphosphate) <=> GDP. Guanosine 3',5'-bis(diphosphate) + H2O <=> GDP + Diphosphate (R00336, EC 3.1.7.2). Catalysed by GTP diphosphokinase / guanosine-3',5'-bis(diphosphate) 3'-diphosphatase: E3E12_06405.
* GDP <=> GTP. GTP + Pyruvate <=> GDP + Phosphoenolpyruvate (R00430, EC 2.7.1.40). Catalysed by pyruvate kinase: pyk.
* GTP <=> 3',5'-Cyclic GMP. GTP <=> 3',5'-Cyclic GMP + Diphosphate (R00434, EC 4.6.1.1). Catalysed by adenylate cyclase: E3E12_00240.
* Guanine <=> GMP. GMP + Diphosphate <=> Guanine + 5-Phospho-alpha-D-ribose 1-diphosphate (R01229, EC 2.4.2.22). Catalysed by xanthine phosphoribosyltransferase: E3E12_01090.
* Xanthine <=> Xanthosine 5'-phosphate. Xanthosine 5'-phosphate + Diphosphate <=> Xanthine + 5-Phospho-alpha-D-ribose 1-diphosphate (R02142, EC 2.4.2.22). Catalysed by xanthine phosphoribosyltransferase: E3E12_01090.
* dGTP <=> dGMP. dGTP + H2O <=> dGMP + Diphosphate (R01855, EC 3.6.1.-). Catalysed by XTP/dITP diphosphohydrolase: E3E12_02955.
* dGTP <=> Deoxyguanosine. dGTP + H2O <=> Deoxyguanosine + Triphosphate (R01856, EC 3.1.5.1). Catalysed by dGTPase: E3E12_06220.
* Folinic acid <=> 5,10-Methenyltetrahydrofolate. ATP + Folinic acid + H+ <=> ADP + Orthophosphate + 5,10-Methenyltetrahydrofolate (R02301, EC 6.3.3.2). Catalysed by 5-formyltetrahydrofolate cyclo-ligase: E3E12_01305.
* Tetrahydrofolate <=> 10-Formyltetrahydrofolate. L-Methionyl-tRNA + 10-Formyltetrahydrofolate <=> Tetrahydrofolate + N-Formylmethionyl-tRNA (R03940, EC 2.1.2.9). Catalysed by methionyl-tRNA formyltransferase: E3E12_06545.
* Tetrahydrofolate <=> 5,10-Methenyltetrahydrofolate. 5'-Phosphoribosylglycinamide + 5,10-Methenyltetrahydrofolate + H2O <=> 5'-Phosphoribosyl-N-formylglycinamide + Tetrahydrofolate (R04326, EC 2.1.2.2). Catalysed by phosphoribosylglycinamide formyltransferase 1: E3E12_06825.
* Adenosine <=> Adenine. Adenosine + Orthophosphate <=> Adenine + alpha-D-Ribose 1-phosphate (R01561, EC 2.4.2.1). Catalysed by purine-nucleoside/S-methyl-5'-thioadenosine phosphorylase / adenosine deaminase: pgeF.
* AMP <=> Adenine. AMP + Diphosphate <=> Adenine + 5-Phospho-alpha-D-ribose 1-diphosphate (R00190, EC 2.4.2.7). Catalysed by adenine phosphoribosyltransferase: E3E12_02750.
* ATP <=> 3',5'-Cyclic AMP. ATP <=> 3',5'-Cyclic AMP + Diphosphate (R00089, EC 4.6.1.1). Catalysed by adenylate cyclase: E3E12_00240.
* dATP <=> dADP. dATP + Pyruvate <=> dADP + Phosphoenolpyruvate (R01138, EC 2.7.1.40). Catalysed by pyruvate kinase: pyk.
* dADP <=> dAMP. ATP + dAMP <=> ADP + dADP (R01547, EC 2.7.4.3). Catalysed by adenylate kinase: E3E12_01810.
* L-Methionine <=> Methanethiol. L-Methionine + H2O <=> Methanethiol + Ammonia + 2-Oxobutanoate (R00654, EC 4.4.1.11). Catalysed by methionine-gamma-lyase: E3E12_05915.
* L-Methionine <=> L-Methionine S-oxide. L-Methionine + Thioredoxin disulfide + H2O <=> L-Methionine S-oxide + Thioredoxin (R02025, EC 1.8.4.14). Catalysed by L-methionine (R)-S-oxide reductase: E3E12_05105.
* 1-(5'-Phosphoribosyl)-5-amino-4-imidazolecarboxamide <=> 5-Amino-4-imidazolecarboxyamide. 1-(5'-Phosphoribosyl)-5-amino-4-imidazolecarboxamide + Diphosphate <=> 5-Amino-4-imidazolecarboxyamide + 5-Phospho-alpha-D-ribose 1-diphosphate (R04378, EC 2.4.2.7). Catalysed by adenine phosphoribosyltransferase: E3E12_02750.
* Dimethylallyl diphosphate <=> tRNA containing 6-isopentenyladenosine. Dimethylallyl diphosphate + tRNA adenine <=> Diphosphate + tRNA containing 6-isopentenyladenosine (R01122, EC 2.5.1.75). Catalysed by tRNA dimethylallyltransferase: miaA (E3E12_04410).
* alpha-D-Glucose <=> beta-D-Glucose (R01602, EC 5.1.3.3). Catalysed by aldose 1-epimerase: E3E12_07375.
* beta-D-Glucose <=> beta-D-Glucose 6-phosphate. ATP + beta-D-Glucose <=> ADP + beta-D-Glucose 6-phosphate (R01600, EC 2.7.1.2). Catalysed by glucokinase: glk.
* CTP <=> CMP. CTP + H2O <=> CMP + Diphosphate (R00515, EC 3.6.1.-). Catalysed by nucleoside triphosphate pyrophosphatase: E3E12_04155, maf (E3E12_04280).
* CDP <=> CMP. ATP + CMP <=> ADP + CDP (R00512, EC 2.7.4.25). Catalysed by CMP/dCMP kinase: E3E12_04930.
* dCTP <=> dUTP. dCTP + H2O <=> dUTP + Ammonia (R02325, EC 3.5.4.13). Catalysed by dCTP deaminase: E3E12_02790.
* dUDP <=> dUMP. ATP + dUMP <=> ADP + dUDP (R02098, EC 2.7.4.9). Catalysed by dTMP kinase: tmk.
* L-Lysine <=> (3S)-3,6-Diaminohexanoate (R00461, EC 5.4.3.2). Catalysed by lysine 2,3-aminomutase: E3E12_01345.
* L-Serine <=> Dehydroalanine. L-Serine <=> Dehydroalanine + H2O (R00590, EC 4.3.1.17). Catalysed by L-serine dehydratase: E3E12_03270.
* L-Serine <=> 5,10-Methylenetetrahydromethanopterin. L-Serine + 5,6,7,8-Tetrahydromethanopterin <=> 5,10-Methylenetetrahydromethanopterin + Glycine + H2O (R09099, EC 2.1.2.1). Catalysed by glycine hydroxymethyltransferase: E3E12_07260.
* Uroporphyrinogen I <=> Coproporphyrinogen I. Uroporphyrinogen I <=> Coproporphyrinogen I + 4 CO2 (R04972, EC 4.1.1.37). Catalysed by uroporphyrinogen decarboxylase: E3E12_04160.
* Hydroxyproline <=> L-1-Pyrroline-3-hydroxy-5-carboxylate. Hydroxyproline + NAD+ <=> L-1-Pyrroline-3-hydroxy-5-carboxylate + NADH + H+ (R03291, EC 1.5.1.2). Catalysed by pyrroline-5-carboxylate reductase: E3E12_03895.
* Hydroxyproline <=> L-1-Pyrroline-3-hydroxy-5-carboxylate. Hydroxyproline + NADP+ <=> L-1-Pyrroline-3-hydroxy-5-carboxylate + NADPH + H+ (R03293, EC 1.5.1.2). Catalysed by pyrroline-5-carboxylate reductase: E3E12_03895.
* UMP <=> UTP. UTP + H2O <=> UMP + Diphosphate (R00662, EC 3.6.1.-). Catalysed by nucleoside triphosphate pyrophosphatase: E3E12_04155, maf.
* Thiamin diphosphate <=> Thiamin triphosphate. Thiamin diphosphate + ADP <=> Thiamin triphosphate + AMP (R11319, EC 2.7.4.3). Catalysed by adenylate kinase: E3E12_01810.
* Inositol 1-phosphate <=> myo-Inositol. Inositol 1-phosphate + H2O <=> myo-Inositol + Orthophosphate (R01185, EC 3.1.3.25). Catalysed by myo-inositol-1(or 4)-monophosphatase: E3E12_00170, E3E12_01360.
* Menaquinone <=> Menaquinol. Menaquinone + H+ + NADH <=> Menaquinol + NAD+ (R02964, EC 1.6.5.2). Catalysed by NAD(P)H dehydrogenase (quinone): wrbA (E3E12_06650).
* 2-Polyprenyl-6-methoxyphenol <=> 2-Polyprenyl-6-methoxy-1,4-benzoquinone. 2-Polyprenyl-6-methoxyphenol + Oxygen <=> 2-Polyprenyl-6-methoxy-1,4-benzoquinone + H2O (R08773, EC 1.14.13.-). Catalysed by 2-octaprenyl-6-methoxyphenol hydroxylase: E3E12_07465.
* 2-Polyprenyl-6-methoxy-1,4-benzoquinone <=> 2-Polyprenyl-3-methyl-6-methoxy-1,4-benzoquinone. 2-Polyprenyl-6-methoxy-1,4-benzoquinone + S-Adenosyl-L-methionine <=> 2-Polyprenyl-3-methyl-6-methoxy-1,4-benzoquinone + S-Adenosyl-L-homocysteine (R08774). Catalysed by demethylmenaquinone methyltransferase / 2-methoxy-6-polyprenyl-1,4-benzoquinol methylase: ubiE.
* Links Ubiquinol and Ubiquinone. 2 Ubiquinol + Oxygen + 4 H+ <=> 2 Ubiquinone + 2 H2O + 4 H+ (R11325, EC 7.1.1.7). Catalysed by cytochrome bd ubiquinol oxidase subunit I: E3E12_03045; cytochrome bd ubiquinol oxidase subunit II: cydB (E3E12_03050).
* meso-2,6-Diaminoheptanedioate <=> UDP-N-acetylmuramoyl-L-alanyl-gamma-D-glutamyl-meso-2,6-diaminopimelate. ATP + UDP-N-acetylmuramoyl-L-alanyl-D-glutamate + meso-2,6-Diaminoheptanedioate <=> ADP + Orthophosphate + UDP-N-acetylmuramoyl-L-alanyl-gamma-D-glutamyl-meso-2,6-diaminopimelate (R02788, EC 6.3.2.13). Catalysed by UDP-N-acetylmuramoyl-L-alanyl-D-glutamate--2,6-diaminopimelate ligase: E3E12_00990.
* UDP-N-acetylmuramoyl-L-alanyl-gamma-D-glutamyl-meso-2,6-diaminopimelate <=> UDP-N-acetylmuramoyl-L-alanyl-D-glutamyl-6-carboxy-L-lysyl-D-alanyl-D-alanine. ATP + UDP-N-acetylmuramoyl-L-alanyl-gamma-D-glutamyl-meso-2,6-diaminopimelate + D-Alanyl-D-alanine <=> ADP + Orthophosphate + UDP-N-acetylmuramoyl-L-alanyl-D-glutamyl-6-carboxy-L-lysyl-D-alanyl-D-alanine (R04617, EC 6.3.2.10). Catalysed by UDP-N-acetylmuramoyl-tripeptide--D-alanyl-D-alanine ligase: E3E12_00995.
* UDP-N-acetylmuramoyl-L-alanyl-D-glutamyl-6-carboxy-L-lysyl-D-alanyl-D-alanine <=> Undecaprenyl-diphospho-N-acetylmuramoyl-L-alanyl-D-glutamyl-meso-2,6-diaminopimeloyl-D-alanyl-D-alanine. UDP-N-acetylmuramoyl-L-alanyl-D-glutamyl-6-carboxy-L-lysyl-D-alanyl-D-alanine + di-trans,poly-cis-Undecaprenyl phosphate <=> UMP + Undecaprenyl-diphospho-N-acetylmuramoyl-L-alanyl-D-glutamyl-meso-2,6-diaminopimeloyl-D-alanyl-D-alanine (R05630, EC 2.7.8.13). Catalysed by phospho-N-acetylmuramoyl-pentapeptide-transferase: E3E12_01000.
* Undecaprenyl-diphospho-N-acetylmuramoyl-L-alanyl-D-glutamyl-meso-2,6-diaminopimeloyl-D-alanyl-D-alanine <=> Undecaprenyl-diphospho-N-acetylmuramoyl-(N-acetylglucosamine)-L-alanyl-D-glutamyl-meso-2,6-diaminopimeloyl-D-alanyl-D-alanine. Undecaprenyl-diphospho-N-acetylmuramoyl-L-alanyl-D-glutamyl-meso-2,6-diaminopimeloyl-D-alanyl-D-alanine + UDP-N-acetyl-alpha-D-glucosamine <=> Undecaprenyl-diphospho-N-acetylmuramoyl-(N-acetylglucosamine)-L-alanyl-D-glutamyl-meso-2,6-diaminopimeloyl-D-alanyl-D-alanine + UDP (R05032, EC 2.4.1.227). Catalysed by UDP-N-acetylglucosamine--N-acetylmuramyl-(pentapeptide) pyrophosphoryl-undecaprenol N-acetylglucosamine transferase: murG (E3E12_01015).
* 3-Hydroxyanthranilate <=> Cinnavalininate. 2 3-Hydroxyanthranilate + 4 Oxygen <=> Cinnavalininate + 2 Superoxide + 2 Hydrogen peroxide + 2 H+ (R02670, EC 1.11.1.6). Catalysed by catalase: E3E12_03230.
* Nicotinate D-ribonucleotide <=> Nicotinate. Nicotinate D-ribonucleotide + Diphosphate + ADP + Orthophosphate <=> Nicotinate + 5-Phospho-alpha-D-ribose 1-diphosphate + ATP + H2O + H+ (R01724, EC 6.3.4.21). Catalysed by nicotinate phosphoribosyltransferase: E3E12_06285.
* Nicotinate <=> Nicotinamide. Nicotinamide + H2O <=> Nicotinate + Ammonia (R01268, EC 3.5.1.19). Catalysed by nicotinamidase/pyrazinamidase: E3E12_03235.
* NAD+ <=> NADP+. ATP + NAD+ <=> ADP + NADP+ (R00104, EC 2.7.1.23). Catalysed by NAD+ kinase: E3E12_07510.
* dGDP <=> dGTP. dGTP + Pyruvate <=> dGDP + Phosphoenolpyruvate (R01858, EC 2.7.1.40). Catalysed by pyruvate kinase: pyk.
* dGDP <=> dGMP. ATP + dGMP <=> ADP + dGDP (R02090, EC 2.7.4.8). Catalysed by guanylate kinase: E3E12_04360.
* dCDP <=> dCMP. ATP + dCMP <=> ADP + dCDP (R01665, EC 2.7.4.25). Catalysed by CMP/dCMP kinase: E3E12_04930.
* L-Alanine <=> D-Alanine (R00401, EC 5.1.1.1). Catalysed by alanine racemase: alr (E3E12_00050).
* Formate <=> CO2. Formate + NAD+ <=> H+ + CO2 + NADH (R00519, EC 1.17.1.9). Catalysed by formate dehydrogenase: E3E12_04750; formate dehydrogenase iron-sulfur subunit: fdxH (E3E12_02665); formate dehydrogenase subunit gamma: E3E12_02670.
* Indole <=> L-Tryptophan. L-Serine + Indole <=> L-Tryptophan + H2O (R00674, EC 4.2.1.20). Catalysed by tryptophan synthase alpha chain: E3E12_02895; tryptophan synthase beta chain: trpB.
* Pyridoxal phosphate <=> Pyridoxamine phosphate. Pyridoxamine phosphate + H2O + Oxygen <=> Pyridoxal phosphate + Ammonia + Hydrogen peroxide (R00277, EC 1.4.3.5). Catalysed by pyridoxamine 5'-phosphate oxidase: pdxH.
* D-Glucono-1,5-lactone <=> beta-D-Glucose. beta-D-Glucose + NAD+ <=> D-Glucono-1,5-lactone + NADH + H+ (R01520, EC 1.1.1.47). Catalysed by glucose 1-dehydrogenase: E3E12_00260, E3E12_00265.
* D-Glucono-1,5-lactone <=> beta-D-Glucose. beta-D-Glucose + NADP+ <=> D-Glucono-1,5-lactone + NADPH + H+ (R01521, EC 1.1.1.47). Catalysed by glucose 1-dehydrogenase: E3E12_00260, E3E12_00265.
* D-Gluconic acid <=> 6-Phospho-D-gluconate. ATP + D-Gluconic acid <=> ADP + 6-Phospho-D-gluconate (R01737, EC 2.7.1.12). Catalysed by gluconokinase: E3E12_05885.
* O-Phospho-L-serine <=> L-Cysteine. O-Phospho-L-serine + Hydrogen sulfide <=> L-Cysteine + Orthophosphate (R07274, EC 2.5.1.47). Catalysed by cysteine synthase: cysK.
* dTTP <=> dTMP. dTTP + H2O <=> dTMP + Diphosphate (R11323, EC 3.6.1.-). Catalysed by nucleoside triphosphate pyrophosphatase: E3E12_04155, maf.
* 7,8-Diaminononanoate <=> 8-Amino-7-(carboxyamino)nonanoate. 7,8-Diaminononanoate + CO2 <=> 8-Amino-7-(carboxyamino)nonanoate (R12933, EC 6.3.3.3). Catalysed by dethiobiotin synthetase: bioD.
* Biotin <=> Biotinyl-5'-AMP. ATP + Biotin <=> Diphosphate + Biotinyl-5'-AMP (R01074, EC 6.3.4.15). Catalysed by BirA family transcriptional regulator, biotin operon repressor / biotin---[acetyl-CoA-carboxylase] ligase: E3E12_00695.
* Biotinyl-5'-AMP <=> Holo-[carboxylase]. Biotinyl-5'-AMP + Apo-[carboxylase] <=> AMP + Holo-[carboxylase] (R05145, EC 6.3.4.15). Catalysed by BirA family transcriptional regulator, biotin operon repressor / biotin---[acetyl-CoA-carboxylase] ligase: E3E12_00695.
* HCO3- <=> CO2. HCO3- + H+ <=> CO2 + H2O (R10092, EC 4.2.1.1). Catalysed by carbonic anhydrase: E3E12_06340.
* 3-Dehydrosphinganine <=> Oxidized ceramide. 3-Dehydrosphinganine + Acyl-CoA <=> Oxidized ceramide + CoA (R13552, EC 2.3.1.-). Catalysed by bacterial ceramide synthase: E3E12_08060.
* Formaldehyde <=> S-(Hydroxymethyl)glutathione. Glutathione + Formaldehyde <=> S-(Hydroxymethyl)glutathione (R06982, EC 4.4.1.22). Catalysed by S-(hydroxymethyl)glutathione synthase: gfa (E3E12_02505).
* S-(Hydroxymethyl)glutathione <=> S-Formylglutathione. S-(Hydroxymethyl)glutathione + NAD+ <=> S-Formylglutathione + NADH + H+ (R06983, EC 1.1.1.284). Catalysed by S-(hydroxymethyl)glutathione dehydrogenase / alcohol dehydrogenase: E3E12_02495.
* S-Formylglutathione <=> Formate. S-Formylglutathione + H2O <=> Formate + Glutathione (R00527, EC 3.1.2.12). Catalysed by S-formylglutathione hydrolase: fghA (E3E12_02500).
* Molybdoenzyme molybdenum cofactor <=> Guanylyl molybdenum cofactor. Molybdoenzyme molybdenum cofactor + GTP <=> Guanylyl molybdenum cofactor + Diphosphate (R11581, EC 2.7.7.77). Catalysed by molybdenum cofactor guanylyltransferase: E3E12_05090.
* myo-Inositol 4-phosphate <=> myo-Inositol. myo-Inositol 4-phosphate + H2O <=> myo-Inositol + Orthophosphate (R01186, EC 3.1.3.25). Catalysed by myo-inositol-1(or 4)-monophosphatase: E3E12_00170, E3E12_01360.
* Glycerone <=> Glycerol. Glycerol + NAD+ <=> Glycerone + NADH + H+ (R01034, EC 1.1.1.6). Catalysed by glycerol dehydrogenase: E3E12_05910.
* Agmatine <=> N-Carbamoylputrescine. Agmatine + H2O <=> N-Carbamoylputrescine + Ammonia (R01416, EC 3.5.3.12). Catalysed by agmatine deiminase: E3E12_08525.
* 3,4-Dihydroxymandelaldehyde <=> 3,4-Dihydroxyphenylethyleneglycol. 3,4-Dihydroxyphenylethyleneglycol + NAD+ <=> 3,4-Dihydroxymandelaldehyde + NADH + H+ (R04880, EC 1.1.1.1). Catalysed by S-(hydroxymethyl)glutathione dehydrogenase / alcohol dehydrogenase: E3E12_02495; alcohol dehydrogenase, propanol-preferring: adhP.
* 3'-Phosphoadenylyl sulfate <=> Adenylyl sulfate. 3'-Phosphoadenylyl sulfate + H2O <=> Adenylyl sulfate + Orthophosphate (R00508, EC 3.1.3.7). Catalysed by 3'(2'), 5'-bisphosphate nucleotidase: E3E12_01530.
* sn-Glycerol 3-phosphate <=> Glycerone phosphate. sn-Glycerol 3-phosphate + NAD+ <=> Glycerone phosphate + NADH + H+ (R00842, EC 1.1.1.94). Catalysed by glycerol-3-phosphate dehydrogenase (NAD(P)+): E3E12_06685.
* sn-Glycerol 3-phosphate <=> Glycerone phosphate. sn-Glycerol 3-phosphate + NADP+ <=> Glycerone phosphate + NADPH + H+ (R00844, EC 1.1.1.94). Catalysed by glycerol-3-phosphate dehydrogenase (NAD(P)+): E3E12_06685.
* sn-Glycerol 3-phosphate <=> 1-Acyl-sn-glycerol 3-phosphate. Acyl phosphate + sn-Glycerol 3-phosphate <=> 1-Acyl-sn-glycerol 3-phosphate + Orthophosphate (R12241, EC 2.3.1.275). Catalysed by acyl phosphate:glycerol-3-phosphate acyltransferase: plsY (E3E12_05400).
* 1,2-Diacyl-sn-glycerol <=> Phosphatidate. ATP + 1,2-Diacyl-sn-glycerol <=> ADP + Phosphatidate (R02240, EC 2.7.1.107). Catalysed by diacylglycerol kinase (ATP): E3E12_04145.
* CDP-diacylglycerol + Phosphatidylglycerol <=> Cardiolipin. Phosphatidylglycerol + CDP-diacylglycerol <=> Cardiolipin + CMP (R02030, EC 2.7.8.41). Catalysed by cardiolipin synthase (CMP-forming): pgsA (E3E12_07100).
* Cardiolipin <=> Phosphatidylglycerol. 2 Phosphatidylglycerol <=> Cardiolipin + Glycerol (R07390, EC 2.7.8.-). Catalysed by cardiolipin synthase A/B: cls (E3E12_06960).
* D-Glucose 6-phosphate <=> D-Glucose. ATP + D-Glucose <=> ADP + D-Glucose 6-phosphate (R00299, EC 2.7.1.2). Catalysed by glucokinase: glk.
* D-Glucose 6-phosphate <=> D-Fructose 6-phosphate (R00771, EC 5.3.1.9). Catalysed by glucose-6-phosphate isomerase: E3E12_05860.
* Glutathione <=> Cys-Gly. Glutathione + H2O <=> Cys-Gly + L-Glutamate (R00494, EC 3.4.19.13). Catalysed by gamma-glutamyltranspeptidase / glutathione hydrolase: E3E12_03380, ggt (E3E12_04885).
* Cys-Gly <=> Glycine + L-Cysteine. Cys-Gly + H2O <=> L-Cysteine + Glycine (R00899, EC 3.4.11.1). Catalysed by leucyl aminopeptidase: E3E12_01525, E3E12_06795.
* Glutathione <=> (5-L-Glutamyl)-L-amino acid. Glutathione + L-Amino acid <=> Cys-Gly + (5-L-Glutamyl)-L-amino acid (R01262, EC 2.3.2.2). Catalysed by gamma-glutamyltranspeptidase / glutathione hydrolase: E3E12_03380, ggt.
* Glutathione <=> R-S-Glutathione. RX + Glutathione <=> Halide + R-S-Glutathione (R03522, EC 2.5.1.18). Catalysed by glutathione S-transferase: E3E12_00075, E3E12_02245.
* R-S-Glutathione <=> R-S-Cysteinylglycine. R-S-Glutathione + H2O <=> R-S-Cysteinylglycine + L-Glutamate (R03916, EC 2.3.2.2). Catalysed by gamma-glutamyltranspeptidase / glutathione hydrolase: E3E12_03380, ggt.
* R-S-Cysteinylglycine <=> S-Substituted L-cysteine. R-S-Cysteinylglycine + H2O <=> S-Substituted L-cysteine + Glycine (R04951, EC 3.4.11.1). Catalysed by leucyl aminopeptidase: E3E12_01525, E3E12_06795.
* Glutathione disulfide <=> Glutathione. 2 Glutathione + NADP+ <=> Glutathione disulfide + NADPH + H+ (R00115, EC 1.8.1.7). Catalysed by glutathione reductase (NADPH): E3E12_06270.
* 4-Hydroxy-2-oxoglutarate <=> Glyoxylate. 4-Hydroxy-2-oxoglutarate <=> Pyruvate + Glyoxylate (R00470, EC 4.1.3.42). Catalysed by 2-dehydro-3-deoxyphosphogluconate aldolase / (4S)-4-hydroxy-2-oxoglutarate aldolase: eda.
* L-Asparagine <=> L-Aspartate. L-Asparagine + H2O <=> L-Aspartate + Ammonia (R00485, EC 3.5.1.1). Catalysed by L-asparaginase: E3E12_06620.
* ITP <=> IMP. ITP + H2O <=> IMP + Diphosphate (R00720, EC 3.6.1.66). Catalysed by XTP/dITP diphosphohydrolase: E3E12_02955.
* ITP <=> IDP. ATP + IDP <=> ADP + ITP (R00722, EC 2.7.4.6). Catalysed by nucleoside-diphosphate kinase: E3E12_06820.
* Ethanol <=> Acetaldehyde. Ethanol + NADP+ <=> Acetaldehyde + NADPH + H+ (R00746, EC 1.1.1.2). Catalysed by alcohol dehydrogenase (NADP+): E3E12_07410.
* Ethanol <=> Acetaldehyde. Ethanol + NAD+ <=> Acetaldehyde + NADH + H+ (R00754, EC 1.1.1.1). Catalysed by S-(hydroxymethyl)glutathione dehydrogenase / alcohol dehydrogenase: E3E12_02495; alcohol dehydrogenase, propanol-preferring: adhP.
* 2-(alpha-Hydroxyethyl)thiamine diphosphate <=> Acetaldehyde. Acetaldehyde + Thiamin diphosphate <=> 2-(alpha-Hydroxyethyl)thiamine diphosphate (R00755, EC 4.1.1.1). Catalysed by pyruvate decarboxylase: E3E12_04385.
* Dolichyl phosphate D-mannose <=> GDP-mannose + Dolichyl phosphate. GDP-mannose + Dolichyl phosphate <=> GDP + Dolichyl phosphate D-mannose (R01009, EC 2.4.1.83). Catalysed by dolichol-phosphate mannosyltransferase: E3E12_04090.
* Acyl-[acyl-carrier protein] <=> trans-2,3-Dehydroacyl-[acyl-carrier protein]. Acyl-[acyl-carrier protein] + NADP+ <=> trans-2,3-Dehydroacyl-[acyl-carrier protein] + NADPH + H+ (R01404, EC 1.3.1.10). Catalysed by enoyl-[acyl-carrier protein] reductase I: fabI.
* D-Xylonolactone <=> D-Xylonate. D-Xylonolactone + H2O <=> D-Xylonate (R02427, EC 3.1.1.110). Catalysed by xylono-1,5-lactonase: E3E12_06380.
* Pyridoxal <=> Pyridoxine. Pyridoxine + NADP+ <=> Pyridoxal + NADPH + H+ (R01708, EC 1.1.1.65). Catalysed by pyridoxine 4-dehydrogenase: E3E12_02030.
* Pyridoxal <=> Pyridoxamine. Pyridoxamine + H2O + Oxygen <=> Pyridoxal + Ammonia + Hydrogen peroxide (R01710, EC 1.4.3.5). Catalysed by pyridoxamine 5'-phosphate oxidase: pdxH.
* Pyridoxal <=> Pyridoxine. Pyridoxine + Oxygen <=> Pyridoxal + Hydrogen peroxide (R01711, EC 1.4.3.5). Catalysed by pyridoxamine 5'-phosphate oxidase: pdxH.
* (R)-S-Lactoylglutathione <=> (R)-Lactate. (R)-S-Lactoylglutathione + H2O <=> Glutathione + (R)-Lactate (R01736, EC 3.1.2.6). Catalysed by hydroxyacylglutathione hydrolase: E3E12_01505, E3E12_03830.
* 2-Keto-D-gluconic acid <=> D-Gluconic acid. D-Gluconic acid + FAD <=> 2-Keto-D-gluconic acid + FADH2 (R01741, EC 1.1.99.3). Catalysed by gluconate 2-dehydrogenase alpha chain: E3E12_03575; gluconate 2-dehydrogenase gamma chain: E3E12_03570; gluconate 2-dehydrogenase (acceptor) , cytochrome c subunit: E3E12_03580.
* (S)-Lactaldehyde <=> Methylglyoxal. (S)-Lactaldehyde + NAD+ <=> Methylglyoxal + NADH + H+ (R10715, EC 1.1.1.6). Catalysed by glycerol dehydrogenase: E3E12_05910.
* Nicotinamide D-ribonucleotide <=> NAD+. ATP + Nicotinamide D-ribonucleotide <=> Diphosphate + NAD+ (R00137, EC 2.7.7.18). Catalysed by nicotinate-nucleotide adenylyltransferase: E3E12_03850.
* (R)-S-Lactoylglutathione <=> Methylglyoxal. (R)-S-Lactoylglutathione <=> Glutathione + Methylglyoxal (R02530, EC 4.4.1.5). Catalysed by lactoylglutathione lyase: gloA (E3E12_06490).
* beta-D-Fructose 6-phosphate <=> alpha-D-Glucose 6-phosphate. alpha-D-Glucose 6-phosphate <=> beta-D-Fructose 6-phosphate (R02740, EC 5.3.1.9). Catalysed by glucose-6-phosphate isomerase: E3E12_05860.
* 3-Oxoacyl-[acyl-carrier protein] <=> (3R)-3-Hydroxyacyl-[acyl-carrier protein]. (3R)-3-Hydroxyacyl-[acyl-carrier protein] + NADP+ <=> 3-Oxoacyl-[acyl-carrier protein] + NADPH + H+ (R02767, EC 1.1.1.100). Catalysed by 3-oxoacyl-[acyl-carrier protein] reductase: fabG.
* (3R)-3-Hydroxyacyl-[acyl-carrier protein] <=> trans-2,3-Dehydroacyl-[acyl-carrier protein]. (3R)-3-Hydroxyacyl-[acyl-carrier protein] <=> trans-2,3-Dehydroacyl-[acyl-carrier protein] + H2O (R10208, EC 4.2.1.59). Catalysed by 3-hydroxyacyl-[acyl-carrier-protein] dehydratase: fabZ.
* UDP-N-acetylmuramoyl-L-alanine <=> UDP-N-acetylmuramoyl-L-alanyl-D-glutamate. ATP + UDP-N-acetylmuramoyl-L-alanine + D-Glutamate <=> ADP + Orthophosphate + UDP-N-acetylmuramoyl-L-alanyl-D-glutamate (R02783, EC 6.3.2.9). Catalysed by UDP-N-acetylmuramoylalanine--D-glutamate ligase: murD (E3E12_01005).
* UDP-N-acetylmuramoyl-L-alanyl-gamma-D-glutamyl-L-lysine <=> UDPMurNAc(oyl-L-Ala-D-gamma-Glu-L-Lys-D-Ala-D-Ala). ATP + UDP-N-acetylmuramoyl-L-alanyl-gamma-D-glutamyl-L-lysine + D-Alanyl-D-alanine <=> ADP + Orthophosphate + UDPMurNAc(oyl-L-Ala-D-gamma-Glu-L-Lys-D-Ala-D-Ala) (R04573, EC 6.3.2.10). Catalysed by UDP-N-acetylmuramoyl-tripeptide--D-alanyl-D-alanine ligase: E3E12_00995.
* UDPMurNAc(oyl-L-Ala-D-gamma-Glu-L-Lys-D-Ala-D-Ala) <=> MurAc(oyl-L-Ala-D-gamma-Glu-L-Lys-D-Ala-D-Ala)-diphospho-undecaprenol. UDPMurNAc(oyl-L-Ala-D-gamma-Glu-L-Lys-D-Ala-D-Ala) + di-trans,poly-cis-Undecaprenyl phosphate <=> UMP + MurAc(oyl-L-Ala-D-gamma-Glu-L-Lys-D-Ala-D-Ala)-diphospho-undecaprenol (R05629, EC 2.7.8.13). Catalysed by phospho-N-acetylmuramoyl-pentapeptide-transferase: E3E12_01000.
* MurAc(oyl-L-Ala-D-gamma-Glu-L-Lys-D-Ala-D-Ala)-diphospho-undecaprenol <=> Undecaprenyl-diphospho-N-acetylmuramoyl-(N-acetylglucosamine)-L-alanyl-gamma-D-glutamyl-L-lysyl-D-alanyl-D-alanine. MurAc(oyl-L-Ala-D-gamma-Glu-L-Lys-D-Ala-D-Ala)-diphospho-undecaprenol + UDP-N-acetyl-alpha-D-glucosamine <=> Undecaprenyl-diphospho-N-acetylmuramoyl-(N-acetylglucosamine)-L-alanyl-gamma-D-glutamyl-L-lysyl-D-alanyl-D-alanine + UDP (R05662, EC 2.4.1.227). Catalysed by UDP-N-acetylglucosamine--N-acetylmuramyl-(pentapeptide) pyrophosphoryl-undecaprenol N-acetylglucosamine transferase: murG.
* XTP <=> Xanthosine 5'-phosphate. XTP + H2O <=> Xanthosine 5'-phosphate + Diphosphate (R02720, EC 3.6.1.66). Catalysed by XTP/dITP diphosphohydrolase: E3E12_02955.
* Pantetheine <=> Pantetheine 4'-phosphate. ATP + Pantetheine <=> ADP + Pantetheine 4'-phosphate (R02971, EC 2.7.1.33). Catalysed by type III pantothenate kinase: E3E12_00690.
* UDP-N-acetylmuramoyl-L-alanine <=> UDP-N-acetylmuramate. ATP + UDP-N-acetylmuramate + L-Alanine <=> ADP + Orthophosphate + UDP-N-acetylmuramoyl-L-alanine (R03193, EC 6.3.2.8). Catalysed by UDP-N-acetylmuramate--alanine ligase: E3E12_01020.
* 2',3'-Cyclic AMP <=> 3'-AMP. 2',3'-Cyclic AMP + H2O <=> 3'-AMP (R03537, EC 3.1.4.16). Catalysed by 2',3'-cyclic-nucleotide 2'-phosphodiesterase: E3E12_01300.
* 2',3'-Cyclic UMP <=> 3'-UMP. 2',3'-Cyclic UMP + H2O <=> 3'-UMP (R03538, EC 3.1.4.16). Catalysed by 2',3'-cyclic-nucleotide 2'-phosphodiesterase: E3E12_01300.
* Carbamate <=> Carbamoyl phosphate. ATP + Carbamate <=> ADP + Carbamoyl phosphate (R01395, EC 6.3.5.5). Catalysed by carbamoyl-phosphate synthase large subunit: carB; carbamoyl-phosphate synthase small subunit: carA.
* L-Selenocysteine <=> L-Alanine + Hydrogen selenide. L-Selenocysteine + Reduced acceptor <=> Hydrogen selenide + L-Alanine + Acceptor (R03599, EC 4.4.1.16). Catalysed by cysteine desulfurase / selenocysteine lyase: E3E12_00760.
* Phylloquinone <=> Phylloquinol. Phylloquinone + NADH + H+ <=> Phylloquinol + NAD+ (R03816, EC 1.6.5.2). Catalysed by NAD(P)H dehydrogenase (quinone): wrbA.
* Glutaminyl-tRNA <=> L-Glutamyl-tRNA(Gln). Glutaminyl-tRNA + L-Glutamate + Orthophosphate + ADP <=> L-Glutamyl-tRNA(Gln) + L-Glutamine + ATP + H2O (R03905, EC 6.3.5.7). Catalysed by aspartyl-tRNA(Asn)/glutamyl-tRNA(Gln) amidotransferase subunit A: gatA (E3E12_08200); aspartyl-tRNA(Asn)/glutamyl-tRNA(Gln) amidotransferase subunit B: gatB (E3E12_08195); aspartyl-tRNA(Asn)/glutamyl-tRNA(Gln) amidotransferase subunit C: gatC (E3E12_08205).
* 2',3'-Cyclic CMP <=> 3'-CMP. 2',3'-Cyclic CMP + H2O <=> 3'-CMP (R03929, EC 3.1.4.16). Catalysed by 2',3'-cyclic-nucleotide 2'-phosphodiesterase: E3E12_01300.
* L-Selenomethionine <=> Methaneselenol. L-Selenomethionine + H2O <=> Methaneselenol + Ammonia + 2-Oxobutanoate (R04770, EC 4.4.1.11). Catalysed by methionine-gamma-lyase: E3E12_05915.
* L-Selenomethionine <=> Selenomethionyl-tRNA(Met). ATP + L-Selenomethionine + tRNA(Met) <=> AMP + Diphosphate + Selenomethionyl-tRNA(Met) (R04773, EC 6.1.1.10). Catalysed by methionyl-tRNA synthetase: E3E12_00485.
* 2',3'-Cyclic GMP <=> Guanosine 3'-phosphate. 2',3'-Cyclic GMP + H2O <=> Guanosine 3'-phosphate (R05135, EC 3.1.4.16). Catalysed by 2',3'-cyclic-nucleotide 2'-phosphodiesterase: E3E12_01300.
* trans-3-Chloroallyl aldehyde <=> trans-3-Chloro-2-propene-1-ol. trans-3-Chloro-2-propene-1-ol + NAD+ <=> trans-3-Chloroallyl aldehyde + NADH + H+ (R05233, EC 1.1.1.1). Catalysed by S-(hydroxymethyl)glutathione dehydrogenase / alcohol dehydrogenase: E3E12_02495; alcohol dehydrogenase, propanol-preferring: adhP.
* cis-3-Chloroallyl aldehyde <=> cis-3-Chloro-2-propene-1-ol. cis-3-Chloro-2-propene-1-ol + NAD+ <=> cis-3-Chloroallyl aldehyde + NADH + H+ (R05234, EC 1.1.1.1). Catalysed by S-(hydroxymethyl)glutathione dehydrogenase / alcohol dehydrogenase: E3E12_02495; alcohol dehydrogenase, propanol-preferring: adhP.
* L-Allothreonine <=> Glycine. L-Allothreonine <=> Glycine + Acetaldehyde (R06171, EC 4.1.2.48). Catalysed by threonine aldolase: E3E12_02045.
* Ethanol <=> Acetaldehyde. Ethanol + Ubiquinone <=> Acetaldehyde + Ubiquinol (R09479, EC 1.1.5.5). Catalysed by alcohol dehydrogenase (quinone), cytochrome c subunit: E3E12_03580.
* Propane-1,2-diol <=> Hydroxyacetone. Propane-1,2-diol + NAD+ <=> Hydroxyacetone + NADH + H+ (R10717, EC 1.1.1.6). Catalysed by glycerol dehydrogenase: E3E12_05910.
* (S)-2-Aminobutanoate <=> 2-Oxobutanoate. (S)-2-Aminobutanoate + 2-Oxoglutarate <=> 2-Oxobutanoate + L-Glutamate (R10991, EC 2.6.1.42). Catalysed by branched-chain amino acid aminotransferase: E3E12_05070.
* (S)-2-Aminobutanoate <=> gamma-L-Glutamyl-L-2-aminobutyrate. ATP + L-Glutamate + (S)-2-Aminobutanoate <=> ADP + Orthophosphate + gamma-L-Glutamyl-L-2-aminobutyrate (R10993, EC 6.3.2.2). Catalysed by glutamate---cysteine ligase: E3E12_00390.
* gamma-L-Glutamyl-L-2-aminobutyrate <=> Ophthalmate. ATP + gamma-L-Glutamyl-L-2-aminobutyrate + Glycine <=> ADP + Orthophosphate + Ophthalmate (R10994, EC 6.3.2.3). Catalysed by glutathione synthase: gshB.
* H. pylori KDO2-lipid IVA <=> Stearoyl-KDO2-lipid IVA. Octadecanoyl-[acyl-carrier protein] + H. pylori KDO2-lipid IVA <=> Stearoyl-KDO2-lipid IVA + Acyl-carrier protein (R12193, EC 2.3.1.-). Catalysed by Kdo2-lipid IVA lauroyltransferase/acyltransferase: E3E12_00370.
* Acyl-[acyl-carrier protein] <=> Acyl phosphate. Acyl-[acyl-carrier protein] + Orthophosphate <=> Acyl phosphate + Acyl-carrier protein (R12240, EC 2.3.1.274). Catalysed by phosphate acyltransferase: plsX (E3E12_00845).
* Acyl-[acyl-carrier protein] + Malonyl-[acyl-carrier protein] <=> 3-Oxoacyl-[acyl-carrier protein] + CO2 + Acyl-carrier protein (R02768, EC 2.3.1.179). Catalysed by 3-oxoacyl-[acyl-carrier-protein] synthase II: fabF.

Other genes on the map:
* petA (E3E12_02695): ubiquinol-cytochrome c reductase iron-sulfur subunit [K00411; EC 7.1.1.8]
* E3E12_02700: cytochrome b [K00412]
* E3E12_02705: hypothetical protein [K00413]
* E3E12_03945: F0F1 ATP synthase subunit A [K02108]
* E3E12_03955: hypothetical protein [K02109]
* E3E12_03960: F0F1 ATP synthase subunit B [K02109]
* atpA (E3E12_03610): F0F1 ATP synthase subunit alpha [K02111; EC 7.1.2.2, 7.2.2.1]
* atpD (E3E12_03600): F0F1 ATP synthase subunit beta [K02112; EC 7.1.2.2, 7.2.2.1]
* atpH (E3E12_03615): ATP synthase F1 subunit delta [K02113]
* atpC (E3E12_03595): ATP synthase F1 subunit epsilon [K02114]
* E3E12_03605: F0F1 ATP synthase subunit gamma [K02115]
* E3E12_03950: F0F1 ATP synthase subunit C [K02128]
* E3E12_00425: lipopolysaccharide heptosyltransferase III [K02849; EC 2.4.99.25]
* E3E12_00985: penicillin-binding protein 2 [K03587; EC 3.4.16.4]
* E3E12_05740: NAD(P)/FAD-dependent oxidoreductase [K03885; EC 1.6.5.9]
* E3E12_02965: PBP1A family penicillin-binding protein [K05366; EC 2.4.99.28, 3.4.16.4]
* mrdA (E3E12_06175): penicillin-binding protein 2 [K05515; EC 3.4.16.4]
* E3E12_00500: D-alanyl-D-alanine carboxypeptidase [K07258; EC 3.4.16.4]
* E3E12_04875: D-alanyl-D-alanine carboxypeptidase [K07258; EC 3.4.16.4]

Modules complete in this genome:
* Serine biosynthesis, glycerate-3P => serine (M00020)
* Cysteine biosynthesis, serine => cysteine (M00021)
* Shikimate pathway, phosphoenolpyruvate + erythrose-4P => chorismate (M00022)
* Tryptophan biosynthesis, chorismate => tryptophan (M00023)
* Ornithine biosynthesis, glutamate => ornithine (M00028)
* De novo purine biosynthesis, PRPP + glutamine => IMP (M00048)
* Adenine ribonucleotide biosynthesis, IMP => ADP,ATP (M00049)
* Guanine ribonucleotide biosynthesis, IMP => GDP,GTP (M00050)
* Pyrimidine ribonucleotide biosynthesis, UMP => UDP/UTP,CDP/CTP (M00052)
* Deoxyribonucleotide biosynthesis, ADP/GDP/CDP/UDP => dATP/dGTP/dCTP/dUTP (M00053)
* Citrate cycle, first carbon oxidation, oxaloacetate => 2-oxoglutarate (M00010)
* Glycolysis, core module involving three-carbon compounds (M00002)
* PRPP biosynthesis, ribose-5P => PRPP (M00005)
* Pentose phosphate pathway, oxidative phase, glucose-6P => ribulose-5P (M00006)
* NAD biosynthesis, aspartate => quinolinate => NAD (M00115)
* Glutathione biosynthesis, glutamate => glutathione (M00118)
* Entner-Doudoroff pathway, glucose-6P => glyceraldehyde-3P + pyruvate (M00008)
* Proline biosynthesis, glutamate => proline (M00015)
* Lysine biosynthesis, succinyl-DAP pathway, aspartate => lysine (M00016)
* Threonine biosynthesis, aspartate => homoserine => threonine (M00018)
* Coenzyme A biosynthesis, pantothenate => CoA (M00120)
* Biotin biosynthesis, pimeloyl-ACP/CoA => biotin (M00123)
* Cytochrome bc1 complex respiratory unit (M00151)
* Pimeloyl-ACP biosynthesis, BioC-BioH pathway, malonyl-ACP => pimeloyl-ACP (M00572)
* Fatty acid biosynthesis, initiation (M00082)
* Fatty acid biosynthesis, elongation (M00083)
* Pyruvate oxidation, pyruvate => acetyl-CoA (M00307)
* Phosphatidylcholine (PC) biosynthesis, PE => PC (M00091)
* Phosphatidylethanolamine (PE) biosynthesis, PA => PS => PE (M00093)
* Arginine biosynthesis, ornithine => arginine (M00844)
* Lipoic acid biosynthesis, plants and bacteria, octanoyl-ACP => dihydrolipoyl-E2/H (M00881)
* Pyrimidine deoxyribonucleotide biosynthesis, UDP => dTTP (M00938)
* UDP-GlcNAc biosynthesis, prokaryotes, Fru-6P => UDP-GlcNAc (M00909)
* UDP-MurNAc biosynthesis, Fru-6P => UDP-MurNAc (M00995)
* GDP-Man biosynthesis, Fru-6P => GDP-Man (M01000)

Related pathways:
* Glycolysis / Gluconeogenesis; Citrate cycle (TCA cycle); Pentose phosphate pathway; Pentose and glucuronate interconversions; Fructose and mannose metabolism; Galactose metabolism; Fatty acid biosynthesis; Mycolic acid biosynthesis; Ubiquinone and other terpenoid-quinone biosynthesis; Oxidative phosphorylation; Arginine biosynthesis; Purine metabolism; Pyrimidine metabolism; Alanine, aspartate and glutamate metabolism; Glycine, serine and threonine metabolism; Monobactam biosynthesis; Cysteine and methionine metabolism; Valine, leucine and isoleucine degradation; Valine, leucine and isoleucine biosynthesis; Lysine biosynthesis; Lysine degradation; Arginine and proline metabolism; Carbapenem biosynthesis; Histidine metabolism; Tyrosine metabolism; Phenylalanine metabolism; Chlorocyclohexane and chlorobenzene degradation; Fluorobenzoate degradation; Tryptophan metabolism; Phenylalanine, tyrosine and tryptophan biosynthesis; Novobiocin biosynthesis; Selenocompound metabolism; Cyanoamino acid metabolism; D-Amino acid metabolism; Glutathione metabolism; Starch and sucrose metabolism; Amino sugar and nucleotide sugar metabolism; Streptomycin biosynthesis; Lipopolysaccharide biosynthesis; O-Antigen nucleotide sugar biosynthesis; Exopolysaccharide biosynthesis; Peptidoglycan biosynthesis; Teichoic acid biosynthesis; Glycerolipid metabolism; Inositol phosphate metabolism; Glycerophospholipid metabolism; Pyruvate metabolism; Toluene degradation; Chloroalkane and chloroalkene degradation; Naphthalene degradation; Glyoxylate and dicarboxylate metabolism; Nitrotoluene degradation; Propanoate metabolism; Butanoate metabolism; One carbon pool by folate; Methane metabolism; Carbon fixation by Calvin cycle; Other carbon fixation pathways; Thiamine metabolism; Riboflavin metabolism; Vitamin B6 metabolism; Nicotinate and nicotinamide metabolism; Pantothenate and CoA biosynthesis; Biotin metabolism; Lipoic acid metabolism; Folate biosynthesis; Porphyrin metabolism; Terpenoid backbone biosynthesis; Sesquiterpenoid and triterpenoid biosynthesis; Nitrogen metabolism; Sulfur metabolism; Biosynthesis of various plant secondary metabolites
